A KEGG organism pathway
Organism: Klebsiella pneumoniae subsp. pneumoniae KPNIH32 (Prokaryotes > Bacteria > Enterobacteria > Klebsiella)
Derived from the reference map by orthology, which does not show that the pathway is active here.

Reaction sequence 1
1. Phosphatidate => CDP-diacylglycerol. CTP + Phosphatidate <=> Diphosphate + CDP-diacylglycerol (R01799, EC 2.7.7.41). Catalysed by phosphatidate cytidylyltransferase: cdsA (KPNIH32_04845).
2. CDP-diacylglycerol => Phosphatidylserine. CDP-diacylglycerol + L-Serine <=> CMP + Phosphatidylserine (R01800, EC 2.7.8.8). Catalysed by CDP-diacylglycerol---serine O-phosphatidyltransferase: pssA (KPNIH32_20715).
3. Phosphatidylserine => Phosphatidylethanolamine. Phosphatidylserine <=> Phosphatidylethanolamine + CO2 (R02055, EC 4.1.1.65). Catalysed by phosphatidylserine decarboxylase: psd (KPNIH32_02215).

Further reactions
* 1,2-Diacyl-sn-glycerol => Phosphatidate. ATP + 1,2-Diacyl-sn-glycerol <=> ADP + Phosphatidate (R02240, EC 2.7.1.107). Catalysed by diacylglycerol kinase (ATP): KPNIH32_01475.
* Phosphatidylcholine => 1-Acyl-sn-glycero-3-phosphocholine. Phosphatidylcholine + H2O <=> 1-Acyl-sn-glycero-3-phosphocholine + Fatty acid (R01315, EC 3.1.1.4). Catalysed by phospholipase A1/A2: KPNIH32_00890.
* Phosphatidylcholine => 2-Acyl-sn-glycero-3-phosphocholine. Phosphatidylcholine + H2O <=> 2-Acyl-sn-glycero-3-phosphocholine + Fatty acid (R01316, EC 3.1.1.32). Catalysed by phospholipase A1/A2: KPNIH32_00890.
* sn-Glycero-3-phosphocholine => sn-Glycerol 3-phosphate + Choline. sn-Glycero-3-phosphocholine + H2O <=> Choline + sn-Glycerol 3-phosphate (R01030, EC 3.1.4.46). Catalysed by glycerophosphoryl diester phosphodiesterase: glpQ (KPNIH32_19075), ugpQ (KPNIH32_25895).
* sn-Glycerol 3-phosphate <=> Glycerone phosphate. sn-Glycerol 3-phosphate + NAD+ <=> Glycerone phosphate + NADH + H+ (R00842, EC 1.1.1.94). Catalysed by glycerol-3-phosphate dehydrogenase (NAD(P)+): KPNIH32_26650.
* 1-Acyl-sn-glycerol 3-phosphate => Phosphatidate. Phosphatidate + CoA <=> 1-Acyl-sn-glycerol 3-phosphate + Acyl-CoA (R02241, EC 2.3.1.51). Catalysed by 1-acyl-sn-glycerol-3-phosphate acyltransferase: KPNIH32_23835.
* sn-Glycerol 3-phosphate <=> Glycerone phosphate. sn-Glycerol 3-phosphate + NADP+ <=> Glycerone phosphate + NADPH + H+ (R00844, EC 1.1.1.94). Catalysed by glycerol-3-phosphate dehydrogenase (NAD(P)+): KPNIH32_26650.
* sn-Glycerol 3-phosphate <=> Glycerone phosphate. sn-Glycerol 3-phosphate + FAD <=> Glycerone phosphate + FADH2 (R00848, EC 1.1.5.3). Catalysed by glycerol-3-phosphate dehydrogenase: KPNIH32_19085, glpD (KPNIH32_25800); glycerol-3-phosphate dehydrogenase subunit B: KPNIH32_19090; glycerol-3-phosphate dehydrogenase subunit C: glpC (KPNIH32_19095).
* sn-Glycerol 3-phosphate => 1-Acyl-sn-glycerol 3-phosphate. sn-Glycerol 3-phosphate + Acyl-CoA <=> 1-Acyl-sn-glycerol 3-phosphate + CoA (R00851, EC 2.3.1.15). Catalysed by glycerol-3-phosphate O-acyltransferase: KPNIH32_01470.
* sn-Glycerol 3-phosphate => 1-Acyl-sn-glycerol 3-phosphate. Acyl phosphate + sn-Glycerol 3-phosphate <=> 1-Acyl-sn-glycerol 3-phosphate + Orthophosphate (R12241, EC 2.3.1.275). Catalysed by acyl phosphate:glycerol-3-phosphate acyltransferase: KPNIH32_23980.
* Phosphatidylserine => 2-Acyl-sn-glycero-3-phosphoserine. Phosphatidylserine + H2O <=> 2-Acyl-sn-glycero-3-phosphoserine + Fatty acid (R04034, EC 3.1.1.32). Catalysed by phospholipase A1/A2: KPNIH32_00890.
* Ethanolamine <=> Acetaldehyde. Ethanolamine <=> Acetaldehyde + Ammonia (R00749, EC 4.3.1.7). Catalysed by ethanolamine ammonia-lyase large subunit: KPNIH32_05505, KPNIH32_19815; ethanolamine ammonia-lyase small subunit: KPNIH32_05500, KPNIH32_19810; ethanolamine utilization protein EutA: eutA (KPNIH32_19820).
* Phosphatidylethanolamine => 1-Acyl-sn-glycero-3-phosphoethanolamine. Phosphatidylethanolamine + H2O <=> 1-Acyl-sn-glycero-3-phosphoethanolamine + Fatty acid (R02053, EC 3.1.1.4). Catalysed by phospholipase A1/A2: KPNIH32_00890.
* sn-Glycero-3-phosphoethanolamine => Ethanolamine + sn-Glycerol 3-phosphate. sn-Glycero-3-phosphoethanolamine + H2O <=> Ethanolamine + sn-Glycerol 3-phosphate (R01470, EC 3.1.4.46). Catalysed by glycerophosphoryl diester phosphodiesterase: glpQ, ugpQ.
* Phosphatidylethanolamine => 2-Acyl-sn-glycero-3-phosphoethanolamine. Phosphatidylethanolamine + H2O <=> 2-Acyl-sn-glycero-3-phosphoethanolamine + Fatty acid (R02054, EC 3.1.1.32). Catalysed by phospholipase A1/A2: KPNIH32_00890.
* 2-Acyl-sn-glycero-3-phosphoethanolamine => Phosphatidylethanolamine. Acyl-[acyl-carrier protein] + 2-Acyl-sn-glycero-3-phosphoethanolamine <=> Acyl-carrier protein + Phosphatidylethanolamine (R04864, EC 2.3.1.40). Catalysed by acyl-[acyl-carrier-protein]-phospholipid O-acyltransferase / long-chain-fatty-acid--[acyl-carrier-protein] ligase: KPNIH32_22535.
* CDP-diacylglycerol => Phosphatidate. CDP-diacylglycerol + H2O <=> CMP + Phosphatidate (R01797, EC 3.6.1.26). Catalysed by CDP-diacylglycerol pyrophosphatase: KPNIH32_26930.
* CDP-diacylglycerol => Phosphatidylglycerophosphate. CDP-diacylglycerol + sn-Glycerol 3-phosphate <=> CMP + Phosphatidylglycerophosphate (R01801, EC 2.7.8.5). Catalysed by CDP-diacylglycerol---glycerol-3-phosphate 3-phosphatidyltransferase: KPNIH32_17275.
* Phosphatidylglycerophosphate => Phosphatidylglycerol. Phosphatidylglycerophosphate + H2O <=> Phosphatidylglycerol + Orthophosphate (R02029, EC 3.1.3.27). Catalysed by phosphatidylglycerophosphatase A: KPNIH32_05835; phosphatidylglycerophosphatase B: KPNIH32_11210; phosphatidylglycerophosphatase C: KPNIH32_20595.
* Phosphatidylglycerol => Cardiolipin. 2 Phosphatidylglycerol <=> Cardiolipin + Glycerol (R07390, EC 2.7.8.-). Catalysed by cardiolipin synthase A/B: KPNIH32_08580, cls (KPNIH32_16080).

Other genes on the map
* KPNIH32_00915: lysophospholipase L2 [K01048; EC 3.1.1.5]

Name of this pathway: Glycerophospholipid metabolism - Klebsiella pneumoniae subsp. pneumoniae KPNIH32
KEGG pathway kpg00564
Class: Metabolism > Lipid metabolism

Modules complete in this genome
* Phosphatidylethanolamine (PE) biosynthesis, PA => PS => PE (M00093)
